One subsystem of 1871015.0 (lanl/friendlyNets), a genome-scale metabolic model of Pseudoflavonifractor sp. Marseille-P3106: 7 reactions and 9 genes.
The model file names no subsystems; reactions are grouped by the subsystem or pathway that their identifiers have in BiGG, VMH, KEGG or MetaCyc, so a group may be only a fragment of its pathway.

1. Pyruvate:carbon-dioxide ligase (ADP-forming), EC 6.4.1.1
   ATP + Pyruvate + H2CO3 → Oxaloacetate + ADP + Phosphate + H+  (cytosol)
   Genes: MBU5435990.1

2. acetyl-CoA:oxaloacetate C-acetyltransferase (thioester-hydrolysing), EC 2.3.3.1, 2.3.3.16, 2.3.3.3
   H2O + Acetyl-CoA + Oxaloacetate → CoA + H+ + Citrate  (cytosol)
   Genes: MBU5434576.1 or MBU5435208.1

3. citrate hydro-lyase (cis-aconitate-forming), EC 4.2.1.3, 4.2.1.4
   Citrate ⇌ H2O + cis-Aconitate  (cytosol)
   Genes: MBU5434482.1

4. isocitrate hydro-lyase (cis-aconitate-forming), EC 4.2.1.3
   Isocitrate ⇌ cis-Aconitate + H2O  (cytosol)
   Genes: MBU5434482.1

5. (S)-malate hydro-lyase (fumarate-forming), EC 4.2.1.2
   L-Malate ⇌ H2O + Fumarate  (cytosol)
   Genes: MBU5436030.1 or MBU5434736.1 or MBU5435704.1 or MBU5436029.1

6. Isocitrate:NADP+ oxidoreductase (decarboxylating), EC 1.1.1.42
   Isocitrate + NADP ⇌ NADPH + H+ + Oxalosuccinate  (cytosol)
   Genes: MBU5436112.1

7. oxalosuccinate carboxy-lyase (2-oxoglutarate-forming), EC 1.1.1.42, 4.1.1.-
   Oxalosuccinate + H+ → CO2 + 2-Oxoglutarate  (cytosol)
   Genes: MBU5436112.1

Subsystem: Citrate cycle (TCA cycle)